1327635.0 (lanl/friendlyNets): Terpenoid backbone biosynthesis
Organism: Sphingomonas psychrotolerans
11 reactions and 5 genes.
The model file names no subsystems; reactions are grouped by the subsystem or pathway that their identifiers have in BiGG, VMH, KEGG or MetaCyc, so a group may be only a fragment of its pathway.

reaction | equation | compartment | EC | gene rule | PMID
1-Deoxy-D-xylulose-5-phosphate isomeroreductase | 2-C-methyl-D-erythritol4-phosphate + NADP <=> NADPH + H+ + 1-deoxy-D-xylulose5-phosphate | cytosol | 1.1.1.267 | WP_199560216.1 | -
CTP: 2-C-Methyl-D-erythritol 4-phosphate cytidylyltransferase | CTP + 2-C-methyl-D-erythritol4-phosphate => PPi + 4--cytidine5-diphospho-2-C-methyl-D-erythritol | cytosol | 2.7.7.60 | WP_100281218.1 | -
ATP:4-(Cytidine 5'-diphospho)-2-C-methyl-D-erythritol 2-phosphotransferase | 4--cytidine5-diphospho-2-C-methyl-D-erythritol + ATP => ADP + H+ + 2-phospho-4--cytidine5-diphospho-2-C-methyl-D-erythritol | cytosol | 2.7.1.148 | WP_100281300.1 | -
2-Phospho-4-(cytidine 5'-diphospho)-2-C-methyl-D-erythritol CMP-lyase (cyclizing) | 2-phospho-4--cytidine5-diphospho-2-C-methyl-D-erythritol <=> 2-C-methyl-D-erythritol2-4-cyclodiphosphate + CMP | cytosol | 4.6.1.12 | WP_100281218.1 | -
(E)-4-hydroxy-3-methylbut-2-en-1-yl-diphosphate:oxidized ferredoxinoxidoreductase (hydrating) | 2 H+ + 2-C-methyl-D-erythritol2-4-cyclodiphosphate + 2 Reducedferredoxin => H2O + 1-Hydroxy-2-methyl-2-butenyl 4-diphosphate + 2 Oxidizedferredoxin | cytosol | 1.17.7.1 | - | -
1-hydroxy-2-methyl-2-(E)-butenyl 4-diphosphate reductase (dmpp) | 1-Hydroxy-2-methyl-2-butenyl 4-diphosphate + NADH + H+ => DMAPP + H2O + NAD | cytosol | 1.17.1.2 | WP_100282006.1 | -
Dimethylallyl-diphosphate:isopentenyl-diphosphate | Isopentenyldiphosphate + DMAPP => PPi + H+ + Geranyldiphosphate | cytosol | 2.5.1.1 | - | -
Geranyl-diphosphate:isopentenyl-diphosphate geranyltrans-transferase | Geranyldiphosphate + Isopentenyldiphosphate => PPi + H+ + Farnesyldiphosphate | cytosol | 2.5.1.10 | WP_199560106.1 | -
(2E,6E)-farnesyl-diphosphate:isopentenyl-diphosphate farnesyltranstransferase (adding 4 isopentenyl units) | 4 Isopentenyldiphosphate + Farnesyldiphosphate => 4 PPi + 4 H+ + all-trans-Heptaprenyl diphosphate | cytosol | 2.5.1.30 | - | -
isopentenyl-diphosphate:NAD(P)+ oxidoreductase | NADPH + H+ + 1-Hydroxy-2-methyl-2-butenyl 4-diphosphate => H2O + NADP + Isopentenyldiphosphate | cytosol | 1.17.1.2 | WP_100282006.1 | -
(2E,6E)-farnesyl-diphosphate:isopentenyl-diphosphate cistransferase (adding 8 isopentenyl units) | 7 Isopentenyldiphosphate + trans,trans,cis-Geranylgeranyl diphosphate => 7 PPi + 7 H+ + Bactoprenyl diphosphate | cytosol | 2.5.1.31 | - | -

Genes: WP_199560216.1, WP_100281218.1, WP_100281300.1, WP_100282006.1, WP_199560106.1